One subsystem of iMM904 (cselig/COBRApy_tools), a genome-scale metabolic model of Saccharomyces cerevisiae S288C: 13 reactions and 14 genes.

reaction | equation | compartment | EC | gene rule | PMID
5 aminolevulinate synthase | Glycine + H + Succinyl CoA -> 5 Amino 4 oxopentanoate + CO2 + CoA | mitochondria | 2.3.1.37 | HEM1 | -
porphobilinogen synthase | 2 5 Amino 4 oxopentanoate -> H + 2 H2O + Porphobilinogen | cytosol | 4.2.1.24 | HEM2 | -
hydroxymethylbilane synthase | H2O + 4 Porphobilinogen -> Hydroxymethylbilane + 4 Ammonium | cytosol | 4.3.1.8 | HEM3 | -
uroporphyrinogen III synthase | Hydroxymethylbilane -> H2O + Uroporphyrinogen III | cytosol | 4.2.1.75 | HEM4 | -
uroporphyrinogen methyltransferase | 2 S Adenosyl L methionine + Uroporphyrinogen III -> 2 S Adenosyl L homocysteine + dihydrosirohydrochlorin + H | cytosol | 2.1.1.107 | MET1 | -
sirohydrochlorin dehydrogenase | dihydrosirohydrochlorin + NADP+ -> H + Nicotinamide adenine dinucleotide phosphate reduced + sirohydrochlorin | cytosol | - | MET8 | -
sirohydrochlorin ferrochetalase | Fe2 + sirohydrochlorin -> 3 H + Siroheme | cytosol | 4.99.1.4 | MET8 | -
uroporphyrinogen decarboxylase uroporphyrinogen III | 4 H + Uroporphyrinogen III -> 4 CO2 + Coproporphyrinogen III | cytosol | 4.1.1.37 | HEM12 | -
coproporphyrinogen oxidase O2 required | Coproporphyrinogen III + 2 H + O2 -> 2 CO2 + 2 H2O + Protoporphyrinogen IX | cytosol | 1.3.3.3 | HEM13 | -
protoporphyrinogen oxidase mitochondrial | 3 O2 + 2 Protoporphyrinogen IX -> 6 H2O + 2 Protoporphyrin | mitochondria | 1.3.3.4 | HEM14 | -
Ferrochelatase mitochondrial | Fe2 + Protoporphyrin -> 2 H + Protoheme | mitochondria | 4.99.1.1 | HEM15 | -
Heme O synthase mitochondrial | Farnesyl diphosphate + H2O + Protoheme -> Heme O + Diphosphate | mitochondria | 2.5.1.- | COX10 | -
Heme O monooxygenase mitochondrial | Heme O + Nicotinamide adenine dinucleotide reduced + O2 -> H2O + Heme A + NAD+ | mitochondria | - | ARH1 and COX15 and YAH1 | -

Genes: HEM1, HEM13, HEM15, ARH1, COX15, YAH1, COX10, HEM3, HEM2, HEM14, MET8, MET1, HEM4, HEM12

Subsystem: Porphyrin and Chlorophyll Metabolism